One subsystem of modelPOA_new (euba/BacArena), a genome-scale metabolic model of Pseudomonas aeruginosa PAO1: 16 reactions and 23 genes.

1. L-Phenylalanine:2-oxoglutarate aminotransferase
   2-Oxoglutarate + L-Phenylalanine <=> Phenylpyruvate + L-Glutamate
   Genes: PA2531 or hisC2 [PA3165] or hisC1 [PA4447] or phhC [PA0870] or PA3139

2. 7,8-Diaminononanoate:carbon-dioxide cyclo-ligase
   ATP + CO2 + 7,8-Diaminononanoate <=> ADP + Dethiobiotin + Orthophosphate + 3 H+
   Genes: bioD [PA0504]

3. Fuc2NAc-PP-undecap synthesis
   Undecaprenyl phosphate + UDP-N-acetyl fucosamine => UMP + Fuc2NAc-PP-Undecaprenyl
   Genes: wbpL [PA3145]

4. UDP-N-acetyl-D-glucosamine 4-epimerase
   UDP-N-acetyl-D-glucosamine => UDP-N-acetyl-D-galactosamine
   Genes: wbpM [PA3141]

5. O-succinylhomoserine lyase (H2S)
   Hydrogen sulfide + O-Succinyl-L-homoserine => H+ + Succinate + L-Homocysteine
   Genes: metZ [PA3107]

6. Succinate:CoA ligase (ADP-forming)
   Succinate + ATP + CoA <=> ADP + Orthophosphate + Succinyl-CoA
   Genes: sucC [PA1588] or sucD [PA1589]

7. ATP:D-fructose 6-phosphotransferase
   D-Fructose + ATP => H+ + ADP + D-Fructose 6-phosphate
   Genes: mtlZ [PA2344]

8. Spermidine dehydrogenase
   FAD + Spermidine + H2O => 4-Aminobutanal + 1,3-Diaminopropane + FADH2
   Genes: spdH [PA3713]

9. L-Phenylalanine,tetrahydrobiopterin:oxygen oxidoreductase(4-hydroxylating)
   L-Phenylalanine + Oxygen + Tetrahydrobiopterin => L-Tyrosine + H2O + Dihydrobiopterin
   Genes: phhA [PA0872]

10. L-O-Phosphoserine phosphohydrolase
   H2O + O-Phospho-L-serine => L-Serine + Orthophosphate
   Genes: PA4960

11. zinc transport out via ABC system
   ATP + H2O + Zinc => ADP + Orthophosphate + H+ + Zinc[e]
   Genes: znuC [PA5500] and znuB [PA5501] and PA5498

12. O-Phospho-L-homoserine phospho-lyase (adding water)
   H2O + O-Phospho-L-homoserine => Orthophosphate + L-Threonine
   Genes: thrC [PA3735]

13. NADS1
   ATP + NH4+ + Deamino-NAD+ => NAD+ + AMP + H+ + Pyrophosphate
   Genes: nadE [PA4920]

14. L-Glutamine amidohydrolase
   H2O + L-Glutamine => NH4+ + L-Glutamate
   Genes: ansB [PA1337] or PA1638

15. Glutarate:CoA ligase (ADP-forming)
   ATP + Glutarate + CoA => ADP + Orthophosphate + Glutaryl-CoA

16. rhamnosyltransferase chain A
   2 (S)-3-Hydroxydecanoyl-[acyl-carrier protein] => (3S)-hydroxydecanoyl-(3S)-hydroxydecanoyl-ACP + acyl carrier protein
   Genes: rhlA [PA3479]

Subsystem: Folate biosynthesis